One subsystem of AGORA2 Klebsiella pneumoniae UHKPC09, a genome-scale metabolic model of Klebsiella pneumoniae UHKPC09, version 2.01: 15 reactions and 26 genes.
Reactions are grouped by the subsystem they have in other AGORA2 strains.

1. Erythrose 4-phosphate dehydrogenase, EC 1.2.1.72
   D-Erythrose 4-phosphate + H2O + NAD+ <-> 4-Phospho-D-erythronate + 2 H+ + NADH  (cytoplasm)
   Genes: 1284810.3.3682.peg or 1284810.3.3683.peg
   MetaNetX MNXR1822

2. Erythronate 4-phosphate (4per) dehydrogenase, EC 1.1.1.290
   4-Phospho-D-erythronate + NAD+ <-> H+ + NADH + 2-Oxo-3-hydroxy-4-phosphobutanoate  (cytoplasm)
   Genes: 1284810.3.1340_4.peg or 1284810.3.1494_4.peg or 1284810.3.4155_4.peg or 1284810.3.4156_4.peg or 1284810.3.4451_3.peg
   MetaNetX MNXR4160

3. O-Phospho-4-hydroxy-L-threonine:2-oxoglutarate aminotransferase, EC 2.6.1.52
   L-glutamate + 2-Oxo-3-hydroxy-4-phosphobutanoate <-> 2-Oxoglutarate + O-Phospho-4-hydroxy-L-threonine  (cytoplasm)
   Genes: 1284810.3.938.peg
   MetaNetX MNXR32039

4. 4-Hydroxy-L-threonine synthase, EC 4.2.3.1
   H2O + O-Phospho-4-hydroxy-L-threonine -> 4-Hydroxy-L-threonine + phosphate  (cytoplasm)
   Genes: WP_002887863.1 or HK31_RS12030
   MetaNetX MNXR239

5. NAD-dependent threonine 4-phosphate dehydrogenase, EC 1.1.1.262
   NAD+ + O-Phospho-4-hydroxy-L-threonine <-> 2-Amino-3-oxo-4-phosphonooxybutyrate + H+ + NADH  (cytoplasm)
   Genes: 1284810.3.12_6.peg or 1284810.3.2891_6.peg
   MetaNetX MNXR85368

6. 4-hydroxythreonine-4-phosphate dehydrogenase, EC 1.1.1.262
   2-Amino-3-oxo-4-phosphonooxybutyrate + H+ -> 3-Amino-2-oxopropyl phosphate + CO2  (cytoplasm)
   Genes: HK31_RS12265 or HK31_RS26570 or WP_004151623.1
   MetaNetX MNXR85587

7. pyridoxine 5-phosphate synthase, EC 2.6.99.2
   3-Amino-2-oxopropyl phosphate + 1-deoxy-D-xylulose 5-phosphate -> 2 H2O + H+ + Pyridoxine 5-phosphate + phosphate  (cytoplasm)
   Genes: 1284810.3.1793.peg
   MetaNetX MNXR8716

8. Pyridoxine 5-Phosphate Oxidase, EC 1.4.3.5
   O2 + Pyridoxine 5-phosphate -> Hydrogen peroxide + Pyridoxal 5-phosphate  (cytoplasm)
   Genes: 1284810.3.2358.peg
   MetaNetX MNXR4138

9. Pyridoxal 5-Phosphate Phosphatase, EC 3.1.3.74
   H2O + Pyridoxal 5-phosphate -> phosphate + Pyridoxal  (cytoplasm)
   Genes: 1284810.3.2717_16.peg
   Rhea 20536; KEGG R00173; MetaNetX MNXR103368

10. Pyridoxal Kinase, EC 2.7.1.35
   ATP + Pyridoxal -> ADP + H+ + Pyridoxal 5-phosphate  (cytoplasm)
   Genes: 1284810.3.1917_11.peg or 1284810.3.2360_11.peg
   Rhea 10227; KEGG R00174; MetaNetX MNXR103361

11. pyridoxine 5-phosphate oxidase (anaerboic, EC 1.4.3.5
   NAD+ + Pyridoxine 5-phosphate -> H+ + NADH + Pyridoxal 5-phosphate  (cytoplasm)

12. 4-(phosphonooxy)threonine:NAD oxidoreductase
   NAD+ + O-Phospho-4-hydroxy-L-threonine <-> 3-Amino-2-oxopropyl phosphate + CO2 + NADH  (cytoplasm)
   Genes: HK31_RS12265 or HK31_RS26570 or WP_004151623.1

13. Pyridoxamine Kinase, EC 2.7.1.35
   ATP + Pyridoxamine -> ADP + H+ + Pyridoxamine 5-phosphate  (cytoplasm)
   Genes: HK31_RS14875 or WP_002907739.1 or HK31_RS17095 or WP_002887853.1 or HK31_RS12025
   Rhea 25107; KEGG R02493; MetaNetX MNXR103357

14. Pyridoxamine 5-Phosphate Oxidase, EC 1.4.3.5
   H2O + O2 + Pyridoxamine 5-phosphate -> Hydrogen peroxide + Ammonium + Pyridoxal 5-phosphate  (cytoplasm)
   Genes: HK31_RS14885
   MetaNetX MNXR84084

15. Pyridoxine Kinase, EC 2.7.1.35
   ATP + Pyridoxine -> ADP + H+ + Pyridoxine 5-phosphate  (cytoplasm)
   Genes: HK31_RS14875 or WP_002907739.1 or HK31_RS17095 or HK31_RS12025 or WP_002887853.1
   Rhea 25111; KEGG R01909; MetaNetX MNXR103362

Genes: WP_002887863.1, HK31_RS12030, HK31_RS12265, HK31_RS26570, WP_004151623.1, 1284810.3.3682.peg, 1284810.3.3683.peg, 1284810.3.938.peg, 1284810.3.2358.peg, 1284810.3.1793.peg, 1284810.3.1340_4.peg, 1284810.3.1494_4.peg, 1284810.3.4155_4.peg, 1284810.3.4156_4.peg, 1284810.3.4451_3.peg, 1284810.3.12_6.peg, 1284810.3.2891_6.peg, HK31_RS14885, HK31_RS14875, WP_002907739.1, HK31_RS17095, WP_002887853.1, HK31_RS12025, 1284810.3.1917_11.peg, 1284810.3.2360_11.peg, 1284810.3.2717_16.peg

Subsystem: Vitamin B6 metabolism